Cardiolipin Biosynthesis CL(18:1(9Z)/22:5(7Z,10Z,13Z,16Z,19Z)/20:3(11Z,14Z,17Z)/18:1(9Z)) (SMP0216184, PW217877)

Organism: Homo sapiens
Category: Metabolic

Description
Cardiolipin (CL) is an important component of the inner mitochondrial membrane where it constitutes about 20% of the total lipid composition. It is essential for the optimal function of numerous enzymes that are involved in mitochondrial energy metabolism (Wikipedia). Cardiolipin biosynthesis occurs mainly in the mitochondria, but there also exists an alternative synthesis route for CDP-diacylglycerol that takes place in the endoplasmic reticulum. This second route may supplement this pathway. All membrane-localized enzymes are coloured dark green in the image. First, dihydroxyacetone phosphate (or glycerone phosphate) from glycolysis is used by the cytosolic enzyme glycerol-3-phosphate dehydrogenase [NAD(+)] to synthesize sn-glycerol 3-phosphate. Second, the mitochondrial outer membrane enzyme glycerol-3-phosphate acyltransferase esterifies an acyl-group to the sn-1 position of sn-glycerol 3-phosphate to form 1-acyl-sn-glycerol 3-phosphate (lysophosphatidic acid or LPA). Third, the enzyme 1-acyl-sn-glycerol-3-phosphate acyltransferase converts LPA into phosphatidic acid (PA or 1,2-diacyl-sn-glycerol 3-phosphate) by esterifying an acyl-group to the sn-2 position of the glycerol backbone. PA is then transferred to the inner mitochondrial membrane to continue cardiolipin synthesis. Fourth, magnesium-dependent phosphatidate cytidylyltransferase catalyzes the conversion of PA into CDP-diacylglycerol. Fifth, CDP-diacylglycerol--glycerol-3-phosphate 3-phosphatidyltransferase synthesizes phosphatidylglycerophosphate (PGP). Sixth, phosphatidylglycerophosphatase and protein-tyrosine phosphatase dephosphorylates PGP to form phosphatidylglycerol (PG). Last, cardiolipin synthase catalyzes the synthesis of cardiolipin by transferring a phosphatidyl group from a second CDP-diacylglycerol to PG. It requires a divalent metal cation cofactor.

Reactions among these elements
1. Dihydroxyacetone phosphate + NADH => Glycerol 3-phosphate + NAD; enzyme: Glycerol-3-phosphate dehydrogenase [NAD(+)], cytoplasmic (GPD1)
2. Oleoyl-CoA + Glycerol 3-phosphate => Coenzyme A + LysoPA(18:1(9Z)/0:0); enzyme: Glycerol-3-phosphate acyltransferase (GPAM), glycerol-3-phosphate acyltransferase
3. LysoPA(18:1(9Z)/0:0) + Clupanodonoyl-CoA => PA(18:1(9Z)/22:5(7Z,10Z,13Z,16Z,19Z)) + Coenzyme A; enzyme: 1-Acyl-sn-glycerol-3-phosphate acyltransferase epsilon (AGPAT5)
4. Cytidine triphosphate + PA(18:1(9Z)/22:5(7Z,10Z,13Z,16Z,19Z)) => Pyrophosphate + CDP-DG(18:1(9Z)/22:5(7Z,10Z,13Z,16Z,19Z)); enzyme: Phosphatidate cytidylyltransferase 2 (CDS2)
5. CDP-DG(18:1(9Z)/22:5(7Z,10Z,13Z,16Z,19Z)) + Glycerol 3-phosphate => PGP(18:1(9Z)/22:5(7Z,10Z,13Z,16Z,19Z)) + Cytidine monophosphate; enzyme: CDP-diacylglycerol--glycerol-3-phosphate 3-phosphatidyltransferase, mitochondrial (PGS1)

Proteins
Glycerol-3-phosphate dehydrogenase [NAD(+)], cytoplasmic (GPD1, P21695); 1-Acyl-sn-glycerol-3-phosphate acyltransferase epsilon (AGPAT5, Q9NUQ2); Phosphatidate cytidylyltransferase 2 (CDS2, O95674); CDP-diacylglycerol--glycerol-3-phosphate 3-phosphatidyltransferase, mitochondrial (PGS1, Q32NB8); Phosphatidylglycerophosphatase and protein-tyrosine phosphatase 1 (PTPMT1, Q8WUK0); Cardiolipin synthase (CRLS1, Q9UJA2); Glycerol-3-phosphate acyltransferase

Genes in the diagram
GPAM

Metabolites
CDP-DG(18:1(9Z)/22:5(7Z,10Z,13Z,16Z,19Z)); Clupanodonoyl-CoA; Coenzyme A; Cytidine monophosphate; Cytidine triphosphate; Dihydroxyacetone phosphate; Glycerol 3-phosphate; Hydrogen Ion; LysoPA(18:1(9Z)/0:0); NAD; NADH; Oleoyl-CoA; PA(18:1(9Z)/22:5(7Z,10Z,13Z,16Z,19Z)); PG(16:0/16:0); PGP(18:1(9Z)/22:5(7Z,10Z,13Z,16Z,19Z)); Phosphate; Pyrophosphate; Water

References
PMID 16678169, PMID 21173190, PMID 22409430, PMID 16460752, PMID 24549054, PMID 7772607, PMID 14702039, PMID 17974005